One subsystem of Path2Models BMID000000140973, a genome-scale metabolic model of Allochromatium vinosum (strain ATCC 17899 / DSM 180 / NBRC 103801 / D): 11 reactions and 12 genes.
The model assigns no subsystems; reactions are grouped by the KEGG pathway of their KEGG reaction, so a group may be only a fragment of its pathway. Arrows are two-way because the pipeline did not curate directions.

reaction | equation | compartment | EC | gene rule | PMID
glycine oxidase | 2-iminoacetate ⇌ glycine | intracellular | 1.4.3.19 | Alvin_1597 | -
L-cysteine:[ThiI] sulfurtransferase | L-cysteine zwitterion + [Enzyme]-cysteine ⇌ L-alanine zwitterion + [Enzyme]-S-sulfanylcysteine | intracellular | 2.8.1.7 | Alvin_1401 or Alvin_1507 | -
ATP:4-amino-2-methyl-5-phosphomethylpyrimidine phosphotransferase | 2-Methyl-4-amino-5-hydroxymethylpyrimidine diphosphate + ADP ⇌ ATP + 4-amino-2-methyl-5-phosphonatomethylpyrimidine(2-) | intracellular | 2.7.4.7 | Alvin_0105 or MetaCyc_GCJK_105_MONOMER | -
ATP:4-amino-5-hydroxymethyl-2-methylpyrimidine 5-phosphotransferase | H(+) + ADP + 4-amino-2-methyl-5-phosphonatomethylpyrimidine(2-) ⇌ ATP + 4-amino-5-hydroxymethyl-2-methylpyrimidine | intracellular | 2.7.1.49 | Alvin_0105 or MetaCyc_GCJK_105_MONOMER | -
R03472 | 4-amino-5-hydroxymethyl-2-methylpyrimidine ⇌ 5-amino-1-(5-phosphonato-D-ribosyl)imidazol-3-ium | intracellular | - | Alvin_0058 | -
2-methyl-4-amino-5-hydroxymethylpyrimidine-diphosphate:4-methyl-5-(2-phosphoethyl)-thiazole 2-methyl-4-aminopyridine-5-methenyltransferase | H(+) + 2-Methyl-4-amino-5-hydroxymethylpyrimidine diphosphate + 4-methyl-5-(2-phosphonatooxyethyl)thiazole(2-) ⇌ diphosphate(3-) + thiamine(1+) monophosphate(2-) | intracellular | 2.5.1.3 | Alvin_0104 or MetaCyc_GCJK_104_MONOMER | -
ATP:thiamin-phosphate phosphotransferase | ATP + thiamine(1+) monophosphate(2-) ⇌ ADP + Thiamine diphosphate | intracellular | 2.7.4.16 | Alvin_1766 or MetaCyc_GCJK_1799_MONOMER | -
Thiamin diphosphate phosphohydrolase | H2O + Thiamine diphosphate ⇌ H(+) + thiamine(1+) monophosphate(2-) + phosphate | intracellular | 3.6.1.15 | Alvin_1766 | -
1-Deoxy-D-xylulose-5-phosphate pyruvate-lyase (carboxylating) | H(+) + pyruvate + D-glyceraldehyde 3-phosphate ⇌ CO(2) + 1-deoxy-D-xylulose 5-phosphate(2-) | intracellular | 2.2.1.7 | Alvin_0437 or MetaCyc_GCJK_447_MONOMER | -
2-(2-carboxy-4-methylthiazol-5-yl)ethyl phosphate isomerase | 2-(2-carboxy-4-methylthiazol-5-yl)ethyl phosphate ⇌ (R,Z)- 2-(2-carboxy-4-methylthiazol-5(2H)-ylidene)ethyl phosphate | intracellular | 5.3.99.10 | - | -
ATP:4-methyl-5-(2-hydroxyethyl)-thiazole 2-phosphotransferase | H(+) + ADP + 4-methyl-5-(2-phosphonatooxyethyl)thiazole(2-) ⇌ ATP + 5-(2-hydroxyethyl)-4-methylthiazole | intracellular | 2.7.1.50 | MetaCyc_GCJK_105_MONOMER | -

Subsystem: Thiamine metabolism